One subsystem of GCF_003149285.1 (pascalaldo/bigg_models_data), a genome-scale metabolic model of an organism or community that the file does not name: 78 reactions and 74 genes.
The model file names no subsystems; reactions are grouped by the subsystem or pathway that their identifiers have in BiGG, VMH, KEGG or MetaCyc, so a group may be only a fragment of its pathway.

- Chorismate + L-Glutamine → 4-amino-4-deoxychorismate + L-Glutamate in the cytosol. 4-amino-4-deoxychorismate synthase (EC 2.6.1.85), encoded by CLOINNGCF_003149285_01035.
- 4-amino-4-deoxychorismate → 4-Aminobenzoate + H+ + Pyruvate in the cytosol. 4-aminobenzoate synthase (EC 4.1.3.38), encoded by CLOINNGCF_003149285_03695.
- Glyceraldehyde 3-phosphate + H+ + Pyruvate → CO2 + 1-deoxy-D-xylulose 5-phosphate in the cytosol. 1-deoxy-D-xylulose 5-phosphate synthase (EC 2.2.1.7), encoded by CLOINNGCF_003149285_04575 or CLOINNGCF_003149285_12630.
- 1-deoxy-D-xylulose 5-phosphate + H+ + NADPH → 2-C-methyl-D-erythritol 4-phosphate + NADP+ in the cytosol. 1-deoxy-D-xylulose reductoisomerase (EC 1.1.1.267), encoded by CLOINNGCF_003149285_05035.
- 2-C-methyl-D-erythritol 4-phosphate + CTP + H+ → 4-(cytidine 5'-diphospho)-2-C-methyl-D-erythritol + Diphosphate in the cytosol. 2-C-methyl-D-erythritol 4-phosphate cytidylyltransferase (EC 2.7.7.60), encoded by CLOINNGCF_003149285_13695.
- 4-(cytidine 5'-diphospho)-2-C-methyl-D-erythritol + ATP → 2-phospho-4-(cytidine 5'-diphospho)-2-C-methyl-D-erythritol + ADP + H+ in the cytosol. 4-(cytidine 5'-diphospho)-2-C-methyl-D-erythritol kinase (EC 2.7.1.148), encoded by CLOINNGCF_003149285_19905.
- 2-phospho-4-(cytidine 5'-diphospho)-2-C-methyl-D-erythritol → 2-C-methyl-D-erythritol 2,4-cyclodiphosphate + CMP in the cytosol. 2-C-methyl-D-erythritol 2,4-cyclodiphosphate synthase (EC 4.6.1.12), encoded by CLOINNGCF_003149285_11705.
- 2-C-methyl-D-erythritol 2,4-cyclodiphosphate + NADH → 1-hydroxy-2-methyl-2-(E)-butenyl 4-diphosphate + H2O + NAD+ in the cytosol. 2C-methyl-D-erythritol 2,4 cyclodiphosphate dehydratase, encoded by CLOINNGCF_003149285_04360.
- 1-hydroxy-2-methyl-2-(E)-butenyl 4-diphosphate + H+ + NADH → Dimethylallyl diphosphate + H2O + NAD+ in the cytosol. 1-hydroxy-2-methyl-2-(E)-butenyl 4-diphosphate reductase (dmpp) (EC 1.17.1.2), encoded by CLOINNGCF_003149285_04340 or CLOINNGCF_003149285_04960.
- Dimethylallyl diphosphate + Isopentenyl diphosphate → Geranyl diphosphate + Diphosphate in the cytosol. Dimethylallyltranstransferase (EC 2.5.1.1), encoded by CLOINNGCF_003149285_04580.
- Geranyl diphosphate + Isopentenyl diphosphate → Farnesyl diphosphate + Diphosphate in the cytosol. Geranyltranstransferase (EC 2.5.1.10), encoded by CLOINNGCF_003149285_04580.
- Farnesyl diphosphate + 5 Isopentenyl diphosphate → All-trans-Octaprenyl diphosphate + 5 Diphosphate in the cytosol. Octaprenyl pyrophosphate synthase (EC 2.5.1.90), no gene assigned.
- Farnesyl diphosphate + 8 Isopentenyl diphosphate + H+ → 8 Diphosphate + Undecaprenyl diphosphate in the cytosol. Undecaprenyl diphosphate synthase (EC 2.5.1.31), encoded by CLOINNGCF_003149285_05045.
- Isopentenyl diphosphate ⇌ Dimethylallyl diphosphate in the cytosol. Isopentenyl-diphosphate D-isomerase (EC 5.3.3.2), encoded by CLOINNGCF_003149285_04335.
- 1-hydroxy-2-methyl-2-(E)-butenyl 4-diphosphate + H+ + NADH → H2O + Isopentenyl diphosphate + NAD+ in the cytosol. 1-hydroxy-2-methyl-2-(E)-butenyl 4-diphosphate reductase (ipdp) (EC 1.17.1.2), encoded by CLOINNGCF_003149285_04340 or CLOINNGCF_003149285_04960.
- ATP + L-Cysteine + 1-deoxy-D-xylulose 5-phosphate + L-Tyrosine → 4-Hydroxy-benzyl alcohol + 4-Methyl-5-(2-phosphoethyl)-thiazole + L-Alanine + AMP + CO2 + H2O + H+ + Diphosphate in the cytosol. Thiazole phosphate synthesis, encoded by CLOINNGCF_003149285_05210 or CLOINNGCF_003149285_08010 or CLOINNGCF_003149285_12345 or CLOINNGCF_003149285_12485.
- 2-Methyl-4-amino-5-hydroxymethylpyrimidine diphosphate + 4-Methyl-5-(2-phosphoethyl)-thiazole + H+ → Diphosphate + Thiamin monophosphate in the cytosol. Thiamine-phosphate diphosphorylase (EC 2.5.1.3), encoded by CLOINNGCF_003149285_20435.
- ATP + Thiamin monophosphate → ADP + Thiamine diphosphate in the cytosol. Thiamine-phosphate kinase (EC 2.7.4.16), no gene assigned.
- 2 H2O + Thiamine diphosphate → H+ + 2 Phosphate + Thiamin in the cytosol. Acidphosphatase (EC 3.1.3.2), encoded by CLOINNGCF_003149285_20340.
- ATP + Dihydropteroate + L-Glutamate → ADP + 7,8-Dihydrofolate + H+ + Phosphate in the cytosol. Dihydrofolate synthase (EC 6.3.2.12, 6.3.2.17), encoded by CLOINNGCF_003149285_10015.
- 7,8-Dihydrofolate + H+ + NADPH ⇌ NADP+ + 5,6,7,8-Tetrahydrofolate in the cytosol. Dihydrofolate reductase (EC 1.5.1.3), encoded by CLOINNGCF_003149285_00670 or CLOINNGCF_003149285_04850 or CLOINNGCF_003149285_11975.
- ATP + L-Glutamate + TRNA (Glu) → AMP + L-Glutamyl-tRNA(Glu) + Diphosphate in the cytosol. Glutamyl-tRNA synthetase (EC 6.1.1.17, 6.1.1.24), encoded by CLOINNGCF_003149285_12690.
- L-Glutamyl-tRNA(Glu) + H+ + NADPH → L-Glutamate 1-semialdehyde + NADP+ + TRNA (Glu) in the cytosol. Glutamyl-tRNA reductase (EC 1.2.1.70), encoded by CLOINNGCF_003149285_05520.
- L-Glutamate 1-semialdehyde ⇌ 5-Amino-4-oxopentanoate in the cytosol. Glutamate-1-semialdehyde aminotransferase (EC 5.4.3.8), encoded by CLOINNGCF_003149285_05500.
- 2 5-Amino-4-oxopentanoate → 2 H2O + H+ + Porphobilinogen in the cytosol. Porphobilinogen synthase (EC 4.2.1.24), encoded by CLOINNGCF_003149285_05505.
- H2O + 4 Porphobilinogen → Hydroxymethylbilane + 4 Ammonium in the cytosol. Hydroxymethylbilane synthase (EC 2.5.1.61, 4.3.1.8), no gene assigned.
- Hydroxymethylbilane → H2O + Uroporphyrinogen III in the cytosol. Uroporphyrinogen-III synthase (EC 4.2.1.75), encoded by CLOINNGCF_003149285_05510.
- 2 S-Adenosyl-L-methionine + Uroporphyrinogen III → 2 S-Adenosyl-L-homocysteine + Dihydrosirohydrochlorin + H+ in the cytosol. Uroporphyrinogen methyltransferase (EC 2.1.1.107), encoded by CLOINNGCF_003149285_05495 or CLOINNGCF_003149285_05510.
- Dihydrosirohydrochlorin + NAD+ → H+ + NADH + Sirohydrochlorin in the cytosol. Sirohydrochlorin dehydrogenase (NAD) (EC 1.3.1.76), encoded by CLOINNGCF_003149285_05495.
- Fe2+ + Sirohydrochlorin → 3 H+ + Siroheme in the cytosol. Sirohydrochlorin ferrochelatase (EC 4.99.1.4), encoded by CLOINNGCF_003149285_05495.
- 4 H+ + Uroporphyrinogen III → 4 CO2 + Coproporphyrinogen III in the cytosol. Uroporphyrinogen decarboxylase (uroporphyrinogen III) (EC 4.1.1.37), encoded by CLOINNGCF_003149285_09820.
- Coproporphyrinogen III + 2 H+ + O2 → 2 CO2 + 2 H2O + Protoporphyrinogen IX in the cytosol. Coproporphyrinogen oxidase (O2 required) (EC 1.3.3.3), encoded by CLOINNGCF_003149285_04975.
- 1.5 O2 + Protoporphyrinogen IX → 3 H2O + Protoporphyrin in the cytosol. Protoporphyrinogen oxidase (aerobic) (EC 1.3.3.4), encoded by CLOINNGCF_003149285_02755.
- Fe2+ + Protoporphyrin → 2 H+ + Protoheme in the cytosol. Ferrochelatase (EC 4.99.1.1), no gene assigned.
- L-Glutamate + 2-Oxo-3-hydroxy-4-phosphobutanoate ⇌ 2-Oxoglutarate + O-Phospho-4-hydroxy-L-threonine in the cytosol. O-Phospho-4-hydroxy-L-threonine:2-oxoglutarate aminotransferase (EC 2.6.1.52), encoded by CLOINNGCF_003149285_12835.
- H2O + O-Phospho-4-hydroxy-L-threonine → 4-Hydroxy-L-threonine + Phosphate in the cytosol. 4-Hydroxy-L-threonine synthase (EC 4.2.3.1), encoded by CLOINNGCF_003149285_00060.
- 4-Hydroxy-L-threonine + ATP → ADP + H+ + O-Phospho-4-hydroxy-L-threonine in the cytosol. 4-Hydroxy-L-threonine kinase (EC 2.7.1), no gene assigned.
- Glyceraldehyde 3-phosphate + L-Glutamine + D-Ribulose 5-phosphate ⇌ L-Glutamate + 3 H2O + H+ + Phosphate + Pyridoxal 5'-phosphate in the cytosol. Pyridoxal 5-phosphate synthase (EC 4.3.3.6), no gene assigned.
- H2O + Pyridoxal 5'-phosphate → Phosphate + Pyridoxal in the cytosol. Pyridoxal 5-phosphate phosphatase (EC 3.1.3.74), encoded by CLOINNGCF_003149285_00260 or CLOINNGCF_003149285_06335 or CLOINNGCF_003149285_16425.
- ATP + Pyridoxal → ADP + H+ + Pyridoxal 5'-phosphate in the cytosol. Pyridoxal kinase (EC 2.7.1.35), no gene assigned.
- 2-Demethylmenaquinol 8 + S-Adenosyl-L-methionine → S-Adenosyl-L-homocysteine + H+ + Menaquinol 8 in the cytosol. S-adenosylmethione:2-demthylmenaquinole methyltransferase (menaquinone 8) (EC 2.1.1.163), encoded by CLOINNGCF_003149285_07990.
- L-Aspartate + Fumarate → H+ + Iminoaspartate + Succinate in the cytosol. L-aspartate oxidase (EC 1.5.99), encoded by CLOINNGCF_003149285_19720.
- Dihydroxyacetone phosphate + Iminoaspartate → 2 H2O + Phosphate + Quinolinate in the cytosol. Quinolinate synthase (EC 2.5.1.72), encoded by CLOINNGCF_003149285_19725.
- 2 H+ + 5-Phospho-alpha-D-ribose 1-diphosphate + Quinolinate → CO2 + Nicotinate D-ribonucleotide + Diphosphate in the cytosol. Nicotinate-nucleotide diphosphorylase (carboxylating) (EC 2.4.2.19), encoded by CLOINNGCF_003149285_19715.
- D-Erythrose 4-phosphate + H2O + NAD+ ⇌ 4-Phospho-D-erythronate + 2 H+ + NADH in the cytosol. Erythrose 4-phosphate dehydrogenase (EC 1.2.1.72), no gene assigned.
- 4-Phospho-D-erythronate + NAD+ ⇌ H+ + NADH + 2-Oxo-3-hydroxy-4-phosphobutanoate in the cytosol. Erythronate 4-phosphate (4per) dehydrogenase (EC 1.1.1.290), encoded by CLOINNGCF_003149285_14125.
- ATP + GDP → AMP + H+ + Guanosine 3',5'-bis(diphosphate) in the cytosol. GDP diphosphokinase (EC 2.7.6.5), encoded by CLOINNGCF_003149285_03900.
- H2O + Guanosine 3',5'-bis(diphosphate) → GDP + Diphosphate in the cytosol. Guanosine-3',5'-bis(diphosphate) 3'-diphosphatase (EC 3.1.7.2), encoded by CLOINNGCF_003149285_03900.
- GTP + H2O → 2-Amino-4-hydroxy-6-(erythro-1,2,3-trihydroxypropyl)dihydropteridine triphosphate + Formate + H+ in the cytosol. GTP cyclohydrolase I (EC 3.5.4.16), no gene assigned.
- 2-Amino-4-hydroxy-6-(erythro-1,2,3-trihydroxypropyl)dihydropteridine triphosphate + H2O → Dihydroneopterin monophosphate + H+ + Diphosphate in the cytosol. Dihydroneopterin triphosphate pyrophosphatase (EC 3.6.1.67), encoded by CLOINNGCF_003149285_10070 or CLOINNGCF_003149285_19150.
- Dihydroneopterin monophosphate + H2O → Dihydroneopterin + Phosphate in the cytosol. Dihydroneopterin monophosphate dephosphorylase (EC 3.6.1.-), encoded by CLOINNGCF_003149285_10070 or CLOINNGCF_003149285_19150.
- ATP + GTP → AMP + Guanosine 3'-diphosphate 5'-triphosphate + H+ in the cytosol. GTP diphosphokinase (EC 2.7.6.5), encoded by CLOINNGCF_003149285_03900 or CLOINNGCF_003149285_04615.
- Guanosine 3'-diphosphate 5'-triphosphate + H2O → H+ + Phosphate + Guanosine 3',5'-bis(diphosphate) in the cytosol. Guanosine-5'-triphosphate,3'-diphosphate diphosphatase (EC 3.6.1.11, 3.6.1.40), no gene assigned.
- 4-Methyl-5-(2-hydroxyethyl)-thiazole + ATP → 4-Methyl-5-(2-phosphoethyl)-thiazole + ADP + H+ in the cytosol. Hydroxyethylthiazole kinase (EC 2.7.1.50), encoded by CLOINNGCF_003149285_12345 or CLOINNGCF_003149285_20440.
- 4-Amino-5-hydroxymethyl-2-methylpyrimidine + ATP → 4-Amino-2-methyl-5-phosphomethylpyrimidine + ADP + H+ in the cytosol. Hydroxymethylpyrimidine kinase (ATP) (EC 2.7.1.49), encoded by CLOINNGCF_003149285_16970.
- 4-Amino-2-methyl-5-phosphomethylpyrimidine + ATP → 2-Methyl-4-amino-5-hydroxymethylpyrimidine diphosphate + ADP in the cytosol. Phosphomethylpyrimidine kinase (EC 2.7.4.7), encoded by CLOINNGCF_003149285_13130 or CLOINNGCF_003149285_16970.
- 2-Methyl-4-amino-5-hydroxymethylpyrimidine diphosphate + H2O → 4-Amino-2-methyl-5-phosphomethylpyrimidine + H+ + Phosphate in the cytosol. 2-Methyl-4-amino-5-hydroxymethylpyrimidine diphosphatase, encoded by CLOINNGCF_003149285_00260.
- Chorismate ⇌ Isochorismate in the cytosol. Isochorismate synthase (EC 5.4.4.2), no gene assigned.
- H2O + Isochorismate → 2,3-Dihydro-2,3-dihydroxybenzoate + Pyruvate in the cytosol. Isochorismatase (EC 3.3.2.1), encoded by CLOINNGCF_003149285_00175 or CLOINNGCF_003149285_19155.
- 2,3-Dihydro-2,3-dihydroxybenzoate + NAD+ ⇌ 2,3-Dihydroxybenzoate + H+ + NADH in the cytosol. 2,3-dihydro-2,3-dihydroxybenzoate dehydrogenase (EC 1.3.1.28), encoded by CLOINNGCF_003149285_13520.
- ATP + L-Threonine → ADP + H+ + L-Threonine O-3-phosphate in the cytosol. L threonine kinase (EC 2.7.1.177), encoded by CLOINNGCF_003149285_15130 or CLOINNGCF_003149285_15255.
- 3-Methyl-2-oxobutanoate + H2O + 5,10-Methylenetetrahydrofolate → 2-Dehydropantoate + 5,6,7,8-Tetrahydrofolate in the cytosol. 3-methyl-2-oxobutanoate hydroxymethyltransferase (EC 2.1.2.11), no gene assigned.
- 2-Dehydropantoate + H+ + NADPH → NADP+ + (R)-Pantoate in the cytosol. 2-dehydropantoate 2-reductase (EC 1.1.1.169), encoded by CLOINNGCF_003149285_03160 or CLOINNGCF_003149285_06170.
- Beta-Alanine + ATP + (R)-Pantoate → AMP + H+ + (R)-Pantothenate + Diphosphate in the cytosol. Pantothenate synthase (EC 6.3.2.1), no gene assigned.
- ATP + (R)-Pantothenate → D-4'-Phosphopantothenate + ADP + H+ in the cytosol. Pantothenate kinase (EC 2.7.1.33), encoded by CLOINNGCF_003149285_11635 or CLOINNGCF_003149285_13430.
- D-4'-Phosphopantothenate + CTP + L-Cysteine → N-((R)-4-Phosphopantothenoyl)-L-cysteine + CMP + H+ + Diphosphate in the cytosol. Phosphopantothenate-cysteine ligase (EC 6.3.2.5), encoded by CLOINNGCF_003149285_13435.
- N-((R)-4-Phosphopantothenoyl)-L-cysteine + H+ → CO2 + Pantetheine 4'-phosphate in the cytosol. Phosphopantothenoylcysteine decarboxylase (EC 4.1.1.36), encoded by CLOINNGCF_003149285_13435.
- ATP + H+ + Pantetheine 4'-phosphate → Dephospho-CoA + Diphosphate in the cytosol. Pantetheine-phosphate adenylyltransferase (EC 2.7.7.3), encoded by CLOINNGCF_003149285_05620.
- ATP + Dephospho-CoA → ADP + CoA + H+ in the cytosol. Dephospho-CoA kinase (EC 2.7.1.24), encoded by CLOINNGCF_003149285_06480.
- H2O + NAD+ → AMP + 2 H+ + NMN in the cytosol. NAD diphosphatase (EC 3.6.1.22, 3.6.1.9), encoded by CLOINNGCF_003149285_09615.
- ATP + H+ + NMN → NAD+ + Diphosphate in the cytosol. Nicotinamide-nucleotide adenylyltransferase (EC 2.7.7.1, 2.7.7.18), encoded by CLOINNGCF_003149285_05365 or CLOINNGCF_003149285_19165.
- ATP + NAD+ → ADP + H+ + NADP+ in the cytosol. NAD kinase (EC 2.7.1.23), encoded by CLOINNGCF_003149285_12460.
- ATP + Deamino-NAD+ + Ammonium → AMP + H+ + NAD+ + Diphosphate in the cytosol. NAD synthase (nh3) (EC 6.3.1.5, 6.3.5.1), encoded by CLOINNGCF_003149285_14845 or CLOINNGCF_003149285_19175.
- O-Succinylbenzoyl-CoA → CoA + 1,4-Dihydroxy-2-naphthoate in the cytosol. Naphthoate synthase (EC 4.1.3.36), encoded by CLOINNGCF_003149285_19440.
- ATP + Riboflavin C17H20N4O6 → ADP + FMN C17H19N4O9P + H+ in the cytosol. Riboflavin kinase (EC 2.7.1.26), encoded by CLOINNGCF_003149285_04620 or CLOINNGCF_003149285_21295.
- ATP + FMN C17H19N4O9P + H+ → FAD + Diphosphate in the cytosol. FMN adenylyltransferase (EC 2.7.7.2), encoded by CLOINNGCF_003149285_04620 or CLOINNGCF_003149285_21295.
- FMN C17H19N4O9P + H+ + NADPH → Reduced FMN + NADP+ in the cytosol. FMN reductase (EC 1.5.1.-, 1.5.1.38, 1.5.1.39), encoded by CLOINNGCF_003149285_10630 or CLOINNGCF_003149285_16165 or CLOINNGCF_003149285_20160.
- ATP + N Ribosylnicotinamide → ADP + H+ + NMN in the cytosol. Ribosylnicotinamide kinase (EC 2.7.1.22), no gene assigned.

Subsystem: Cofactor and Prosthetic Group Biosynthesis